Transport, Inner Membrane in Bacillus subtilis (part 1 of 2)
Subsystem of Bacillus subtilis 46.1-3 (Dengtongchu/Genome-metabolic-model), a genome-scale metabolic model of Bacillus subtilis. It holds 209 reactions and 68 genes.
The model file names no subsystems; reactions are grouped by the subsystem or pathway that their identifiers have in BiGG, VMH, KEGG or MetaCyc, so a group may be only a fragment of its pathway.

1. 1,2 diacylglycerol transport via flipping (periplasm to cytoplasm, n-C12:0) (12DGR120tipp)
   1,2-Diacyl-sn-glycerol (didodecanoyl, n-C12:0) [periplasm] => 1,2-Diacyl-sn-glycerol (didodecanoyl, n-C12:0) [cytosol]

2. 1,2 diacylglycerol transport via flipping (periplasm to cytoplasm, n-C14:0) (12DGR140tipp)
   1,2-Diacyl-sn-glycerol (ditetradecanoyl, n-C14:0) [periplasm] => 1,2-Diacyl-sn-glycerol (ditetradecanoyl, n-C14:0) [cytosol]

3. 1,2 diacylglycerol transport via flipping (periplasm to cytoplasm, n-C14:1) (12DGR141tipp)
   1,2-Diacyl-sn-glycerol (ditetradec-7-enoyl, n-C14:1) [periplasm] => 1,2-Diacyl-sn-glycerol (ditetradec-7-enoyl, n-C14:1) [cytosol]

4. 1,2 diacylglycerol transport via flipping (periplasm to cytoplasm, n-C16:0) (12DGR160tipp)
   1,2-Diacyl-sn-glycerol (dihexadecanoyl, n-C16:0) [periplasm] => 1,2-Diacyl-sn-glycerol (dihexadecanoyl, n-C16:0) [cytosol]

5. 1,2 diacylglycerol transport via flipping (periplasm to cytoplasm, n-C16:1) (12DGR161tipp)
   1,2-Diacyl-sn-glycerol (dihexadec-9-enoyl, n-C16:1) [periplasm] => 1,2-Diacyl-sn-glycerol (dihexadec-9-enoyl, n-C16:1) [cytosol]

6. 1,2 diacylglycerol transport via flipping (periplasm to cytoplasm, n-C18:0) (12DGR180tipp)
   1,2-Diacyl-sn-glycerol (dioctadecanoyl, n-C18:0) [periplasm] => 1,2-Diacyl-sn-glycerol (dioctadecanoyl, n-C18:0) [cytosol]

7. 1,2 diacylglycerol transport via flipping (periplasm to cytoplasm, n-C18:1) (12DGR181tipp)
   1,2-Diacyl-sn-glycerol (dioctadec-11-enoyl, n-C18:1) [periplasm] => 1,2-Diacyl-sn-glycerol (dioctadec-11-enoyl, n-C18:1) [cytosol]

8. 1,3-propanediol transporter (facilitated diffusion, periplasm) (13PPDtpp)
   1,3-Propanediol [periplasm] <=> 1,3-Propanediol [cytosol]

9. 2 5 diketo D gluconate transport via proton symport  reversible  periplasm (25DKGLCNt2rpp)
   2,5-diketo-D-gluconate [periplasm] + H+ [periplasm] => 2,5-diketo-D-gluconate [cytosol] + H+ [cytosol]

10. 2-Acyl-sn-glycero-3-phosphoethanolamine (n-C12:0) transporter via facilitated diffusion (periplasm) (2AGPE120tipp)
   2-Acyl-sn-glycero-3-phosphoethanolamine (n-C12:0) [periplasm] => 2-Acyl-sn-glycero-3-phosphoethanolamine (n-C12:0) [cytosol]

11. 2-Acyl-sn-glycero-3-phosphoethanolamine (n-C14:1) transporter via facilitated diffusion (periplasm) (2AGPE141tipp)
   2-Acyl-sn-glycero-3-phosphoethanolamine (n-C14:1) [periplasm] => 2-Acyl-sn-glycero-3-phosphoethanolamine (n-C14:1) [cytosol]

12. 2-Acyl-sn-glycero-3-phosphoethanolamine (n-C16:1) transporter via facilitated diffusion (periplasm) (2AGPE161tipp)
   2-Acyl-sn-glycero-3-phosphoethanolamine (n-C16:1) [periplasm] => 2-Acyl-sn-glycero-3-phosphoethanolamine (n-C16:1) [cytosol]

13. 2-Acyl-sn-glycero-3-phosphoglycerol (n-C12:0) transporter via facilitated diffusion (periplasm) (2AGPG120tipp)
   2-Acyl-sn-glycero-3-phosphoglycerol (n-C12:0) [periplasm] => 2-Acyl-sn-glycero-3-phosphoglycerol (n-C12:0) [cytosol]

14. 2-Acyl-sn-glycero-3-phosphoglycerol (n-C14:0) transporter via facilitated diffusion (periplasm) (2AGPG140tipp)
   2-Acyl-sn-glycero-3-phosphoglycerol (n-C14:0) [periplasm] => 2-Acyl-sn-glycero-3-phosphoglycerol (n-C14:0) [cytosol]

15. 2-Acyl-sn-glycero-3-phosphoglycerol (n-C14:1) transporter via facilitated diffusion (periplasm) (2AGPG141tipp)
   2-Acyl-sn-glycero-3-phosphoglycerol (n-C14:1) [periplasm] => 2-Acyl-sn-glycero-3-phosphoglycerol (n-C14:1) [cytosol]

16. 2-Acyl-sn-glycero-3-phosphoglycerol (n-C16:0) transporter via facilitated diffusion (periplasm) (2AGPG160tipp)
   2-Acyl-sn-glycero-3-phosphoglycerol (n-C16:0) [periplasm] => 2-Acyl-sn-glycero-3-phosphoglycerol (n-C16:0) [cytosol]

17. 2-Acyl-sn-glycero-3-phosphoglycerol (n-C16:1) transporter via facilitated diffusion (periplasm) (2AGPG161tipp)
   2-Acyl-sn-glycero-3-phosphoglycerol (n-C16:1) [periplasm] => 2-Acyl-sn-glycero-3-phosphoglycerol (n-C16:1) [cytosol]

18. 2-Acyl-sn-glycero-3-phosphoglycerol (n-C18:0) transporter via facilitated diffusion (periplasm) (2AGPG180tipp)
   2-Acyl-sn-glycero-3-phosphoglycerol (n-C18:0) [periplasm] => 2-Acyl-sn-glycero-3-phosphoglycerol (n-C18:0) [cytosol]

19. 2-Acyl-sn-glycero-3-phosphoglycerol (n-C18:1) transporter via facilitated diffusion (periplasm) (2AGPG181tipp)
   2-Acyl-sn-glycero-3-phosphoglycerol (n-C18:1) [periplasm] => 2-Acyl-sn-glycero-3-phosphoglycerol (n-C18:1) [cytosol]

20. 2-oxobutanoate transport out via proton symport (periplasm) (2OBUTt2ipp)
   2-Oxobutanoate [periplasm] + H+ [periplasm] => 2-Oxobutanoate [cytosol] + H+ [cytosol]

21. 4 hydroxyphenylacetate transport in via proton symport periplasm (4HOXPACt2pp_1)
   4 Hydroxyphenylacetic acid C8H8O3 [periplasm] + H+ [periplasm] => 4 Hydroxyphenylacetic acid C8H8O3 [cytosol] + H+ [cytosol]

22. N-Acetyl-D-glucosamine transport via PEP:Pyr PTS  (periplasm) (ACGAptspp)
   N-Acetyl-D-glucosamine [periplasm] + Phosphoenolpyruvate [cytosol] => N-Acetyl-D-glucosamine 6-phosphate [cytosol] + Pyruvate [cytosol]
   Genes: NODE_5_length_142909_cov_105_959085_130

23. Cisaconitate transport periplasm (ACONCtupp)
   Cis-Aconitate [periplasm] => Cis-Aconitate [cytosol]
   Genes: NODE_39_length_37323_cov_102_222652_5

24. O-Acetyl-L-serine export via facilitated transport (ACSERtpp)
   O-Acetyl-L-serine [cytosol] => O-Acetyl-L-serine [periplasm]
   Genes: NODE_5_length_142909_cov_105_959085_59

25. Acetate transport in via proton symport (ACt5pp)
   Acetate [periplasm] + 2 H+ [periplasm] => Acetate [cytosol] + 2 H+ [cytosol]

26. Adenosine transport in via proton symport (periplasm) (ADNt2pp)
   Adenosine [periplasm] + H+ [periplasm] => Adenosine [cytosol] + H+ [cytosol]
   Genes: NODE_16_length_74282_cov_107_130367_14

27. Quorum signal AI-2 exporter (AI2tpp)
   (2R,4S)-2-methyl-2,3,3,4-tetrahydroxytetrahydrofuran [cytosol] => (2R,4S)-2-methyl-2,3,3,4-tetrahydroxytetrahydrofuran [periplasm]
   Genes: NODE_30_length_55098_cov_100_763559_6

28. D-alanyl-D-alanine (DalaDala) transport via ABC system (periplasm) (ALAALAabcpp)
   D-Alanyl-D-alanine [periplasm] + ATP [cytosol] + H2O [cytosol] => ADP [cytosol] + D-Alanyl-D-alanine [cytosol] + H+ [cytosol] + Phosphate [cytosol]
   Genes: NODE_25_length_60630_cov_99_760701_57 or NODE_25_length_60630_cov_99_760701_58 or (NODE_25_length_60630_cov_99_760701_57 and NODE_25_length_60630_cov_99_760701_58) or (NODE_25_length_60630_cov_99_760701_58 and NODE_25_length_60630_cov_99_760701_59)

29. L-arabinose transport via proton antiport (periplasm) (ARBt3ipp)
   L-Arabinose [cytosol] + H+ [periplasm] => L-Arabinose [periplasm] + H+ [cytosol]
   Genes: NODE_18_length_68779_cov_105_125175_71 or NODE_3_length_177341_cov_106_216489_144 or NODE_79_length_4451_cov_104_861978_3

30. L-asparagine reversible transport via proton symport (periplasm) (ASNt2rpp)
   L-Asparagine [periplasm] + H+ [periplasm] => L-Asparagine [cytosol] + H+ [cytosol]
   Genes: NODE_6_length_140871_cov_106_585337_45

31. Arsenate reversible transport via symport (periplasm) (ASO4rt2rpp)
   Arsenate [periplasm] + H+ [periplasm] => Arsenate [cytosol] + H+ [cytosol]

32. L-aspartate transport via ABC system (periplasm) (ASPabcpp), EC 3.6.3.21
   L-Aspartate [periplasm] + ATP [cytosol] + H2O [cytosol] => ADP [cytosol] + L-Aspartate [cytosol] + H+ [cytosol] + Phosphate [cytosol]
   Genes: NODE_12_length_92556_cov_102_192295_8 or NODE_9_length_120054_cov_101_190613_110

33. Beta-alanine transport in via proton symport (periplasm) (BALAt2pp)
   Beta-Alanine [periplasm] + H+ [periplasm] => Beta-Alanine [cytosol] + H+ [cytosol]
   Genes: NODE_27_length_59117_cov_103_128825_17

34. Bicarbonate transport via ABC system (periplasm) (BCT1_syn)
   ATP [cytosol] + H2O [cytosol] + Bicarbonate [periplasm] => ADP [cytosol] + H+ [cytosol] + Bicarbonate [cytosol] + Phosphate [cytosol]
   Genes: NODE_15_length_78103_cov_103_926529_38

35. Transport of (r)-3-hydroxybutanoate [extraorganism-cytosol](passive) (BHBtpp)
   (R)-3-Hydroxybutanoate [periplasm] + H+ [periplasm] => (R)-3-Hydroxybutanoate [cytosol] + H+ [cytosol]
   Genes: NODE_31_length_53439_cov_108_572610_53

36. R 3 Hydroxy acid transport diffusion C40   periplasm (RHA40tpp)
   (R)-3-Hydroxybutanoate [periplasm] <=> (R)-3-Hydroxybutanoate [cytosol]

37. Butanol transport via proton symport (periplasm) (BTOHt2rpp)
   Butanol [periplasm] + H+ [periplasm] => Butanol [cytosol] + H+ [cytosol]

38. Butanesulfonate transport via ABC system (periplasm) (BUTSO3abcpp)
   ATP [cytosol] + Butanesulfonate [periplasm] + H2O [cytosol] => ADP [cytosol] + Butanesulfonate [cytosol] + H+ [cytosol] + Phosphate [cytosol]
   Genes: NODE_15_length_78103_cov_103_926529_38

39. Butyrate transport via proton symport, reversible (periplasm) (BUTt2rpp)
   Butyrate (n-C4:0) [periplasm] + H+ [periplasm] => Butyrate (n-C4:0) [cytosol] + H+ [cytosol]

40. Benzyl alcohol transport in via proton symport (periplasm) (BZALCt2pp)
   Benzyl alcohol [periplasm] + H+ [periplasm] => Benzyl alcohol [cytosol] + H+ [cytosol]

41. Benzaldehyde transport in via proton symport (periplasm) (BZALt2pp)
   Benzaldehyde [periplasm] + H+ [periplasm] => Benzaldehyde [cytosol] + H+ [cytosol]

42. Benzoate transport in via proton symport (periplasm) (BZt1pp)
   Benzoate [periplasm] + H+ [periplasm] => Benzoate [cytosol] + H+ [cytosol]
   Genes: NODE_6_length_140871_cov_106_585337_59

43. Cellobiose transport via PEPPyr PTS (CELBpts)
   Cellobiose [extracellular space] + Phosphoenolpyruvate [cytosol] => 6-Phospho-beta-D-glucosyl-(1,4)-D-glucose [cytosol] + Pyruvate [cytosol]
   Genes: NODE_5_length_142909_cov_105_959085_130 or (NODE_10_length_104153_cov_97_679032_33 and NODE_10_length_104153_cov_97_679032_34 and NODE_16_length_74282_cov_107_130367_9) or (NODE_10_length_104153_cov_97_679032_33 and NODE_10_length_104153_cov_97_679032_34 and NODE_18_length_68779_cov_105_125175_72 and NODE_18_length_68779_cov_105_125175_73 and NODE_18_length_68779_cov_105_125175_74) or (NODE_10_length_104153_cov_97_679032_33 and NODE_10_length_104153_cov_97_679032_34 and NODE_31_length_53439_cov_108_572610_10 and NODE_31_length_53439_cov_108_572610_11 and NODE_31_length_53439_cov_108_572610_12)

44. L-Cysteinylglycine (Cys-Gly) transport via ABC system (periplasm) (CGLYabcpp)
   ATP [cytosol] + Cys Gly [periplasm] + H2O [cytosol] => ADP [cytosol] + Cys Gly [cytosol] + H+ [cytosol] + Phosphate [cytosol]
   Genes: NODE_25_length_60630_cov_99_760701_57 or NODE_25_length_60630_cov_99_760701_58 or (NODE_25_length_60630_cov_99_760701_57 and NODE_25_length_60630_cov_99_760701_58) or (NODE_25_length_60630_cov_99_760701_58 and NODE_25_length_60630_cov_99_760701_59)

45. Chloramphenicol transport via diffusion  periplasm to cytosol (CMt2ppi)
   Chloramphenicol [periplasm] => Chloramphenicol [cytosol]

46. CO2 transporter via diffusion (periplasm) (CO2tpp)
   CO2 [periplasm] <=> CO2 [cytosol]
   Genes: none (spontaneous)

47. L-carnitine transport via ABC system (periplasm) (CRNabcpp)
   ATP [cytosol] + L-Carnitine [periplasm] + H2O [cytosol] => ADP [cytosol] + L-Carnitine [cytosol] + H+ [cytosol] + Phosphate [cytosol]
   Genes: NODE_2_length_177957_cov_100_067205_31 or NODE_6_length_140871_cov_106_585337_100

48. Carnitine/butyrobetaine antiporter (periplasm) (CRNt7pp)
   L-Carnitine [periplasm] + Gamma-butyrobetaine [cytosol] => L-Carnitine [cytosol] + Gamma-butyrobetaine [periplasm]

49. Chromate transport via ABC system (periplasm) (CRO4abcpp)
   ATP [cytosol] + Chromate [periplasm] + H2O [cytosol] => ADP [cytosol] + Chromate [cytosol] + H+ [cytosol] + Phosphate [cytosol]
   Genes: NODE_31_length_53439_cov_108_572610_19

50. Crotonobetaine transport via ABC system (periplasm) (CTBTabcpp)
   ATP [cytosol] + Crotonobetaine [periplasm] + H2O [cytosol] => ADP [cytosol] + Crotonobetaine [cytosol] + H+ [cytosol] + Phosphate [cytosol]
   Genes: NODE_2_length_177957_cov_100_067205_31

51. Cronobetaine outward transport (H+ antiport) (CTBTt2rpp)
   Crotonobetaine [periplasm] + H+ [periplasm] <=> Crotonobetaine [cytosol] + H+ [cytosol]

52. Copper transport via ABC system (periplasm) (CUabcpp), EC 3.6.3.4
   ATP [cytosol] + Copper [periplasm] + H2O [cytosol] => ADP [cytosol] + Copper [cytosol] + H+ [cytosol] + Phosphate [cytosol]
   Genes: NODE_83_length_3319_cov_106_450000_2

53. Cyanate transport via proton symport  periplasm (CYANt2pp)
   Hydrogen cyanide [periplasm] + H+ [periplasm] => Hydrogen cyanide [cytosol] + H+ [cytosol]
   Genes: NODE_23_length_60932_cov_112_107803_62

54. Co transport via diffusion (periplasm to cytosol) (Cotpp)
   Carbon monoxide [periplasm] <=> Carbon monoxide [cytosol]
   Genes: none (spontaneous)

55. Deoxyadenosine transport in via proton symport (periplasm) (DADNt2pp)
   Deoxyadenosine [periplasm] + H+ [periplasm] => Deoxyadenosine [cytosol] + H+ [cytosol]
   Genes: NODE_16_length_74282_cov_107_130367_14

56. D-alanine transport in via proton symport (periplasm) (DALAt2pp)
   D-Alanine [periplasm] + H+ [periplasm] => D-Alanine [cytosol] + H+ [cytosol]
   Genes: NODE_27_length_59117_cov_103_128825_17

57. M-diaminopimelic acid ABC transport (periplasm) (DAPabcpp)
   Meso-2,6-Diaminoheptanedioate [periplasm] + ATP [cytosol] + H2O [cytosol] => Meso-2,6-Diaminoheptanedioate [cytosol] + ADP [cytosol] + H+ [cytosol] + Phosphate [cytosol]
   Genes: NODE_22_length_63640_cov_109_780409_22

58. Deoxycytidine transport in via proton symport (periplasm) (DCYTt2pp)
   Deoxycytidine [periplasm] + H+ [periplasm] => Deoxycytidine [cytosol] + H+ [cytosol]
   Genes: NODE_16_length_74282_cov_107_130367_14

59. Deoxyguanosine transport in via proton symport (periplasm) (DGSNt2pp)
   Deoxyguanosine [periplasm] + H+ [periplasm] => Deoxyguanosine [cytosol] + H+ [cytosol]
   Genes: NODE_16_length_74282_cov_107_130367_14

60. Deoxyinosine transport in via proton symport (periplasm) (DINSt2pp)
   Deoxyinosine [periplasm] + H+ [periplasm] => Deoxyinosine [cytosol] + H+ [cytosol]
   Genes: NODE_16_length_74282_cov_107_130367_14

61. D-serine transport in via proton symport (periplasm) (DSERt2pp)
   H+ [periplasm] + D-Serine [periplasm] => H+ [cytosol] + D-Serine [cytosol]
   Genes: NODE_27_length_59117_cov_103_128825_17

62. Deoxyuridine transport in via proton symport (periplasm) (DURIt2pp)
   Deoxyuridine [periplasm] + H+ [periplasm] => Deoxyuridine [cytosol] + H+ [cytosol]
   Genes: NODE_16_length_74282_cov_107_130367_14

63. 1-deoxy-d-xyluose transport (DXYLUDtpp)
   1-deoxy-D-xylulose [periplasm] + H+ [periplasm] => 1-deoxy-D-xylulose [cytosol] + H+ [cytosol]

64. Ethanesulfonate transport via ABC system (periplasm) (ETHSO3abcpp)
   ATP [cytosol] + Ethanesulfonate [periplasm] + H2O [cytosol] => ADP [cytosol] + Ethanesulfonate [cytosol] + H+ [cytosol] + Phosphate [cytosol]
   Genes: NODE_15_length_78103_cov_103_926529_38

65. Ethanol reversible transport via diffusion (periplasm) (ETOHtrpp)
   Ethanol [periplasm] <=> Ethanol [cytosol]
   Genes: none (spontaneous)

66. Fatty-acid--CoA ligase (isobutanoate transport via vectoral Co-A coupling) (FACOAL40It2pp)
   ATP [cytosol] + CoA [cytosol] + H+ [periplasm] + Isobutyrate [periplasm] => AMP [cytosol] + H+ [cytosol] + Isobutyryl-CoA [cytosol] + Diphosphate [cytosol]

67. Fatty-acid--CoA ligase (isovalerate transport via vectoral Co-A coupling) (FACOAL50It2pp)
   3-Methylbutanoic acid [periplasm] + ATP [cytosol] + CoA [cytosol] + H+ [periplasm] => AMP [cytosol] + H+ [cytosol] + Isovaleryl-CoA [cytosol] + Diphosphate [cytosol]

68. Fatty-acid--CoA ligase (pentanoate / valerate transport via vectoral Co-A coupling) (FACOAL50t2pp)
   ATP [cytosol] + CoA [cytosol] + H+ [periplasm] + Pentanoate [periplasm] => AMP [cytosol] + H+ [cytosol] + Diphosphate [cytosol] + Pentanoyl-CoA [cytosol]

69. FAD transporter, periplasm (FADt)
   FAD [cytosol] => FAD [periplasm]
   Genes: NODE_21_length_65112_cov_104_561672_39

70. Formaldehyde transport via diffusion (periplasm) (FALDtpp)
   Formaldehyde [periplasm] <=> Formaldehyde [cytosol]
   Genes: none (spontaneous)

71. Ferribactin  ABC system  cytoplasm to periplasm (FBACabcpp)
   ATP [cytosol] + Ferribactin Pputida KT2440 specific [cytosol] + H2O [cytosol] => ADP [cytosol] + Ferribactin Pputida KT2440 specific [periplasm] + H+ [cytosol] + Phosphate [cytosol]

72. Iron (III) transport via ABC system (GTP) (periplasm) (FE3Gabcpp)
   Iron (Fe3+) [periplasm] + GTP [cytosol] + H2O [cytosol] => Iron (Fe3+) [cytosol] + GDP [cytosol] + H+ [cytosol] + Phosphate [cytosol]
   Genes: NODE_11_length_92788_cov_99_675021_77

73. Enterochelin transport (secretion) (FEENTERtpp)
   Enterochelin [cytosol] + H+ [periplasm] => Enterochelin [periplasm] + H+ [cytosol]
   Genes: NODE_61_length_13712_cov_102_574010_3

74. FMN transporter, periplasm (FMNt)
   FMN C17H19N4O9P [cytosol] => FMN C17H19N4O9P [periplasm]
   Genes: NODE_21_length_65112_cov_104_561672_39

75. Formate transport via diffusion (cytoplasm to periplasm) (FORtppi)
   Formate [cytosol] => Formate [periplasm]

76. Fructoselysine transport via proton symport (periplasm) (FRULYSt2pp)
   Fructoselysine [periplasm] + H+ [periplasm] => Fructoselysine [cytosol] + H+ [cytosol]

77. D-fructose transport via PEP:Pyr PTS (periplasm) (FRUptspp)
   D-Fructose [periplasm] + Phosphoenolpyruvate [cytosol] => D-Fructose 1-phosphate [cytosol] + Pyruvate [cytosol]
   Genes: NODE_5_length_142909_cov_105_959085_130

78. Sn-glycerol-3-phosphocholine transport via ABC system (periplasm) (G3PCabcpp)
   ATP [cytosol] + Sn-Glycero-3-phosphocholine [periplasm] + H2O [cytosol] => ADP [cytosol] + Sn-Glycero-3-phosphocholine [cytosol] + H+ [cytosol] + Phosphate [cytosol]

79. D-galactarte transport via proton symport, reversible (periplasm) (GALCTt2rpp)
   D-Galactarate [periplasm] + H+ [periplasm] => D-Galactarate [cytosol] + H+ [cytosol]
   Genes: NODE_23_length_60932_cov_112_107803_50

80. D-galacturonate transport via proton symport, reversible (periplasm) (GALURt2rpp)
   D-Galacturonate [periplasm] + H+ [periplasm] => D-Galacturonate [cytosol] + H+ [cytosol]

81. D-galactose transport via ABC system (periplasm) (GALabcpp), EC 3.6.3.17
   ATP [cytosol] + D-Galactose [periplasm] + H2O [cytosol] => ADP [cytosol] + D-Galactose [cytosol] + H+ [cytosol] + Phosphate [cytosol]
   Genes: NODE_7_length_140662_cov_102_621764_129 or NODE_7_length_140662_cov_102_621764_130

82. D-glucarate transport via proton symport, reversible (periplasm) (GLCRt2rpp)
   D-Glucarate [periplasm] + H+ [periplasm] => D-Glucarate [cytosol] + H+ [cytosol]
   Genes: NODE_23_length_60932_cov_112_107803_50

83. D-glucose transport via ABC system (periplasm) (GLCabcpp), EC 3.6.3.17
   ATP [cytosol] + D-Glucose [periplasm] + H2O [cytosol] => ADP [cytosol] + D-Glucose [cytosol] + H+ [cytosol] + Phosphate [cytosol]
   Genes: NODE_7_length_140662_cov_102_621764_130

84. D-glucose transport via PEP:Pyr PTS (periplasm) (GLCptspp)
   D-Glucose [periplasm] + Phosphoenolpyruvate [cytosol] => D-Glucose 6-phosphate [cytosol] + Pyruvate [cytosol]
   Genes: NODE_5_length_142909_cov_105_959085_130

85. L-glutamine transport via ABC system (periplasm) (GLNabcpp), EC 3.6.3.21
   ATP [cytosol] + L-Glutamine [periplasm] + H2O [cytosol] => ADP [cytosol] + L-Glutamine [cytosol] + H+ [cytosol] + Phosphate [cytosol]
   Genes: NODE_22_length_63640_cov_109_780409_21

86. L-glutamate transport via ABC system (periplasm) (GLUabcpp), EC 3.6.3.21
   ATP [cytosol] + L-Glutamate [periplasm] + H2O [cytosol] => ADP [cytosol] + L-Glutamate [cytosol] + H+ [cytosol] + Phosphate [cytosol]
   Genes: NODE_12_length_92556_cov_102_192295_8 or NODE_9_length_120054_cov_101_190613_110

87. 4-aminobutyrate/glutamate antiport (periplasm) (GLUABUTt7pp)
   4-Aminobutanoate [cytosol] + L-Glutamate [periplasm] <=> 4-Aminobutanoate [periplasm] + L-Glutamate [cytosol]

88. 4-aminobutyrate transport in via proton symport (periplasm) (ABUTt2pp)
   4-Aminobutanoate [periplasm] + H+ [periplasm] => 4-Aminobutanoate [cytosol] + H+ [cytosol]
   Genes: NODE_5_length_142909_cov_105_959085_60

89. Glycerol transport via channel (periplasm) (GLYCtpp)
   Glycerol [cytosol] <=> Glycerol [periplasm]
   Genes: none (spontaneous)

90. Guanine transport via diffusion (periplasm) (GUAtpp)
   Guanine [periplasm] <=> Guanine [cytosol]

91. H2O transport via diffusion (periplasm) (H2Otpp)
   H2O [periplasm] <=> H2O [cytosol]
   Genes: none (spontaneous)

92. Hydrogen transport diffusion (periplasm) (H2tpp)
   Hydrogen [periplasm] <=> Hydrogen [cytosol]
   Genes: none (spontaneous)

93. 3-hydroxycinnamic acid transport via proton symport, reversible (periplasm) (HCINNMt2rpp)
   3-hydroxycinnamic acid [periplasm] + H+ [periplasm] => 3-hydroxycinnamic acid [cytosol] + H+ [cytosol]
   Genes: NODE_23_length_60932_cov_112_107803_32

94. 3-(3-hydroxyphenyl)propionate transport via proton symport, reversible (periplasm) (HPPPNt2rpp)
   3-(3-hydroxy-phenyl)propionate [periplasm] + H+ [periplasm] => 3-(3-hydroxy-phenyl)propionate [cytosol] + H+ [cytosol]
   Genes: NODE_23_length_60932_cov_112_107803_32

95. Hypoxanthine transport (periplasm) (HYXNtpp)
   Hypoxanthine [periplasm] <=> Hypoxanthine [cytosol]

96. Isocitrate transport periplasm (ICITtupp)
   Isocitrate [periplasm] => Isocitrate [cytosol]
   Genes: NODE_39_length_37323_cov_102_222652_5

97. Isethionate transport via ABC system (periplasm) (ISETACabcpp)
   ATP [cytosol] + H2O [cytosol] + Isethionic acid [periplasm] => ADP [cytosol] + H+ [cytosol] + Isethionic acid [cytosol] + Phosphate [cytosol]
   Genes: NODE_15_length_78103_cov_103_926529_38

98. Lactose transport via proton aniport (periplasm) (LCTSt3ipp)
   H+ [periplasm] + Lactose [cytosol] => H+ [cytosol] + Lactose [periplasm]
   Genes: NODE_18_length_68779_cov_105_125175_71 or NODE_3_length_177341_cov_106_216489_144 or NODE_79_length_4451_cov_104_861978_3

99. L-cysteate transport via ABC system (periplasm) (LCYSTabcpp)
   L-Cysteate [periplasm] + ATP [cytosol] + H2O [cytosol] => L-Cysteate [cytosol] + ADP [cytosol] + H+ [cytosol] + Phosphate [cytosol]
   Genes: NODE_15_length_78103_cov_103_926529_38

100. Maltose transport via PEP:Pyr PTS (periplasm) (MALTptspp)
   Maltose [periplasm] + Phosphoenolpyruvate [cytosol] => Maltose 6'-phosphate [cytosol] + Pyruvate [cytosol]
   Genes: NODE_5_length_142909_cov_105_959085_130

101. 2-O-alpha-mannosyl-D-glycerate transport via PEP:Pyr PTS (periplasm) (MANGLYCptspp)
   2(alpha-D-Mannosyl)-D-glycerate [periplasm] + Phosphoenolpyruvate [cytosol] => 2(alpha-D-Mannosyl-6-phosphate)-D-glycerate [cytosol] + Pyruvate [cytosol]
   Genes: NODE_5_length_142909_cov_105_959085_130

102. Methanol reversible transport via diffusion (periplasm) (MEOHtrpp)
   Methanol [periplasm] <=> Methanol [cytosol]
   Genes: none (spontaneous)

103. D-methionine transport via ABC system (periplasm) (METDabcpp)
   ATP [cytosol] + H2O [cytosol] + D-Methionine [periplasm] => ADP [cytosol] + H+ [cytosol] + D-Methionine [cytosol] + Phosphate [cytosol]
   Genes: NODE_1_length_223798_cov_105_673043_197

104. Mannitol transport via PEP:Pyr PTS (periplasm) (MNLptspp)
   D-Mannitol [periplasm] + Phosphoenolpyruvate [cytosol] => D-Mannitol 1-phosphate [cytosol] + Pyruvate [cytosol]
   Genes: NODE_5_length_142909_cov_105_959085_130

105. Methanesulfonate transport via ABC system (periplasm) (MSO3abcpp)
   ATP [cytosol] + H2O [cytosol] + Methanesulfonate [periplasm] => ADP [cytosol] + H+ [cytosol] + Methanesulfonate [cytosol] + Phosphate [cytosol]
   Genes: NODE_15_length_78103_cov_103_926529_38

106. Passive diffusion (M_XYLtpp)
   M-Xylene [periplasm] <=> M-Xylene [cytosol]

107. Nitrate transport via ABC system (periplasm) (NO3abcpp), EC 3.6.3.26
   ATP [cytosol] + H2O [cytosol] + Nitrate [periplasm] => ADP [cytosol] + H+ [cytosol] + Nitrate [cytosol] + Phosphate [cytosol]
   Genes: NODE_15_length_78103_cov_103_926529_38

108. OxalateH antiporter  periplasm (OXAtpp)
   H+ [periplasm] + Oxalate [cytosol] => H+ [cytosol] + Oxalate [periplasm]

109. Phosphatidate transport via ABC system (n-C12:0, periplasm) (PA120abcpp)
   ATP [cytosol] + H2O [cytosol] + 1,2-didodecanoyl-sn-glycerol 3-phosphate [cytosol] => ADP [cytosol] + H+ [cytosol] + 1,2-didodecanoyl-sn-glycerol 3-phosphate [periplasm] + Phosphate [cytosol]
   Genes: NODE_10_length_104153_cov_97_679032_76 or NODE_37_length_38974_cov_103_984437_13 or NODE_54_length_18196_cov_101_996353_7 or NODE_5_length_142909_cov_105_959085_138

110. Phosphatidate transport via ABC system (n-C14:0, periplasm) (PA140abcpp)
   ATP [cytosol] + H2O [cytosol] + 1,2-ditetradecanoyl-sn-glycerol 3-phosphate [cytosol] => ADP [cytosol] + H+ [cytosol] + 1,2-ditetradecanoyl-sn-glycerol 3-phosphate [periplasm] + Phosphate [cytosol]
   Genes: NODE_10_length_104153_cov_97_679032_76 or NODE_37_length_38974_cov_103_984437_13 or NODE_54_length_18196_cov_101_996353_7

111. Phosphatidate transport via ABC system (n-C14:1, periplasm) (PA141abcpp)
   ATP [cytosol] + H2O [cytosol] + 1,2-ditetradec-7-enoyl-sn-glycerol 3-phosphate [cytosol] => ADP [cytosol] + H+ [cytosol] + 1,2-ditetradec-7-enoyl-sn-glycerol 3-phosphate [periplasm] + Phosphate [cytosol]
   Genes: NODE_10_length_104153_cov_97_679032_76 or NODE_37_length_38974_cov_103_984437_13 or NODE_54_length_18196_cov_101_996353_7

112. Phosphatidate transport via ABC system (n-C16:0, periplasm) (PA160abcpp)
   ATP [cytosol] + H2O [cytosol] + 1,2-dihexadecanoyl-sn-glycerol 3-phosphate [cytosol] => ADP [cytosol] + H+ [cytosol] + 1,2-dihexadecanoyl-sn-glycerol 3-phosphate [periplasm] + Phosphate [cytosol]
   Genes: NODE_10_length_104153_cov_97_679032_76 or NODE_37_length_38974_cov_103_984437_13 or NODE_54_length_18196_cov_101_996353_7 or NODE_5_length_142909_cov_105_959085_138